EMBL GEMs Cardiobacterium hominis ATCC 15826: Cofactor and Prosthetic Group Biosynthesis
Organism: Cardiobacterium hominis ATCC 15826
114 reactions and 88 genes.
The model file names no subsystems; reactions are grouped by the subsystem or pathway that their identifiers have in BiGG, VMH, KEGG or MetaCyc, so a group may be only a fragment of its pathway.

- Apoprotein + Coenzyme A => Acyl carrier protein + H+ + Adenosine 3',5'-bisphosphate in the cytosol. Acyl-carrier protein synthase (EC 2.7.8.7), encoded by acpS.
- Chorismate + L-Glutamine => 4-amino-4-deoxychorismate + L-Glutamate in the cytosol. 4-amino-4-deoxychorismate synthase (EC 2.6.1.85), encoded by EL199_RS00395.
- 4-amino-4-deoxychorismate => 4-Aminobenzoate + H+ + Pyruvate in the cytosol. 4-aminobenzoate synthase (EC 4.1.3.38), encoded by EL199_RS00395 or mltG.
- 4-Aminobenzoate + 6-hydroxymethyl-dihydropterin pyrophosphate => Dihydropteroate + Diphosphate in the cytosol. Dihydropteroate synthase (EC 2.5.1.15), encoded by folP.
- ATP + Dihydropteroate + L-Glutamate => ADP + 7,8-Dihydrofolate + H+ + Phosphate in the cytosol. Dihydrofolate synthase (EC 6.3.2.17), encoded by EL199_RS00850.
- 7,8-Dihydrofolate + H+ + Nicotinamide adenine dinucleotide phosphate - reduced <=> Nicotinamide adenine dinucleotide phosphate + 5,6,7,8-Tetrahydrofolate in the cytosol. Dihydrofolate reductase (EC 1.5.1.3), encoded by WP_004138800.1 or EL199_RS00835.
- ATP + L-Cysteine + L-Glutamate => ADP + Gamma-L-Glutamyl-L-cysteine + H+ + Phosphate in the cytosol. Gamma-glutamylcysteine synthetase (EC 6.3.2.2), encoded by WP_081447837.1.
- ATP + Gamma-L-Glutamyl-L-cysteine + Glycine => ADP + Reduced glutathione + H+ + Phosphate in the cytosol. Glutathione synthetase (EC 6.3.2.3), encoded by gshB.
- Oxidized glutathione + H+ + Nicotinamide adenine dinucleotide phosphate - reduced <=> 2 Reduced glutathione + Nicotinamide adenine dinucleotide phosphate in the cytosol. Glutathione oxidoreductase (EC 1.8.1.7), encoded by gorA.
- ATP + L-Glutamate + TRNA (Glu) => AMP + L-Glutamyl-tRNA(Glu) + Diphosphate in the cytosol. Glutamyl-tRNA synthetase (EC 6.1.1.24), encoded by WP_004140889.1.
- L-Glutamyl-tRNA(Glu) + H+ + Nicotinamide adenine dinucleotide phosphate - reduced => L-Glutamate 1-semialdehyde + Nicotinamide adenine dinucleotide phosphate + TRNA (Glu) in the cytosol. Glutamyl-tRNA reductase (EC 1.2.1.70), encoded by hemA.
- L-Glutamate 1-semialdehyde <=> 5-Amino-4-oxopentanoate in the cytosol. Glutamate-1-semialdehyde aminotransferase (EC 5.4.3.8), encoded by hemL.
- 2 5-Amino-4-oxopentanoate => H+ + 2 H2O + Porphobilinogen in the cytosol. Porphobilinogen synthase (EC 4.2.1.24), encoded by hemB.
- H2O + 4 Porphobilinogen => Hydroxymethylbilane + 4 Ammonium in the cytosol. Hydroxymethylbilane synthase (EC 4.3.1.8), encoded by hemC.
- Hydroxymethylbilane => H2O + Uroporphyrinogen III in the cytosol. Uroporphyrinogen-III synthase (EC 4.2.1.75), no gene assigned.
- 2 S-Adenosyl-L-methionine + Uroporphyrinogen III => 2 S-Adenosyl-L-homocysteine + Dihydrosirohydrochlorin + H+ in the cytosol. Uroporphyrinogen methyltransferase (EC 2.1.1.107), encoded by cysG.
- Dihydrosirohydrochlorin + Nicotinamide adenine dinucleotide => H+ + Nicotinamide adenine dinucleotide - reduced + Sirohydrochlorin in the cytosol. Sirohydrochlorin dehydrogenase (NAD) (EC 1.3.1.76), encoded by cysG.
- Fe2+ + Sirohydrochlorin => 3 H+ + Siroheme in the cytosol. Sirohydrochlorin ferrochelatase (EC 4.99.1.4), encoded by cysG.
- 4 H+ + Uroporphyrinogen III => 4 CO2 + Coproporphyrinogen III in the cytosol. Uroporphyrinogen decarboxylase (uroporphyrinogen III) (EC 4.1.1.37), encoded by hemE.
- Coproporphyrinogen III + 2 H+ + O2 => 2 CO2 + 2 H2O + Protoporphyrinogen IX in the cytosol. Coproporphyrinogen oxidase (O2 required) (EC 1.3.3.3), encoded by hemF.
- 1.5 O2 + Protoporphyrinogen IX => 3 H2O + Protoporphyrin in the cytosol. Protoporphyrinogen oxidase (aerobic) (EC 1.3.3.4), encoded by EL199_RS06575 or prmC.
- Fe2+ + Protoporphyrin => 2 H+ + Protoheme in the cytosol. Ferrochelatase (EC 4.99.1.1), encoded by hemH.
- 2 S-Adenosyl-L-methionine + Coproporphyrinogen III => 2 CO2 + 2 5'-Deoxyadenosine + 2 L-Methionine + Protoporphyrinogen IX in the cytosol. Oxygen Independent coproporphyrinogen-III oxidase (EC 1.3.99.22), encoded by hemN or hemW.
- 5'-Deoxyadenosine + H2O => 5'-deoxyribose + Adenine in the cytosol. 5'-deoxyadenosine nuclosidase, encoded by EL199_RS02240.
- 2-Demethylmenaquinol 8 + S-Adenosyl-L-methionine => S-Adenosyl-L-homocysteine + H+ + Menaquinol 8 in the cytosol. S-adenosylmethione:2-demthylmenaquinole methyltransferase (menaquinone 8) (EC 2.1.1.163), encoded by EL199_RS04155 or ubiE.
- L-Cysteine + Dethiobiotin => L-Alanine + Biotin + 2 H+ in the cytosol. Biotin synthase (ala-L producing), encoded by WP_004140923.1.
- L-Alanine + Pyridoxal 5'-phosphate => Pyridoxamine 5'-phosphate + Pyruvate in the cytosol. Alanine transaminase, encoded by glyA.
- H2O + Pyridoxamine 5'-phosphate => Phosphate + Pyridoxamine in the cytosol. Hypothetical enyme (EC 3.1.3.74), encoded by EL199_RS00495.
- ATP + Pyridoxamine => ADP + H+ + Pyridoxamine 5'-phosphate in the cytosol. Pyridoxamine kinase (EC 2.7.1.35), encoded by pdxK.
- H2O + O2 + Pyridoxamine 5'-phosphate => Hydrogen peroxide + Ammonium + Pyridoxal 5'-phosphate in the cytosol. Pyridoxamine 5'-phosphate oxidase (EC 1.4.3.5), encoded by pdxH or WP_004142105.1.
- D-Alanine + Pyridoxal 5'-phosphate => Pyridoxamine 5'-phosphate + Pyruvate in the cytosol. D-alanine transaminase, encoded by glyA.
- H2O + Pyridoxal 5'-phosphate => Phosphate + Pyridoxal in the cytosol. Pyridoxal 5-phosphate phosphatase (EC 3.1.3.74), encoded by EL199_RS07560 or EL199_RS00495.
- ATP + Pyridoxal => ADP + H+ + Pyridoxal 5'-phosphate in the cytosol. Pyridoxal kinase (EC 2.7.1.35), encoded by pdxK.
- Dethiobiotin + 2 Sulfur <=> Biotin + Hydrogen sulfide in the cytosol. Biotin synthase (EC 2.8.1.6), no gene assigned.
- S-Adenosyl-L-methionine + Dethiobiotin + Sulfur => Biotin + 5'-Deoxyadenosine + H+ + L-Methionine in the cytosol. Biotin synthase (EC 2.8.1.6), encoded by WP_004140923.1.
- GTP + H2O => Cyclic pyranopterin monophosphate + Diphosphate in the cytosol. Cyclic pyranopterin monophosphate synthase (EC 4.1.99.18), encoded by moaC and moaA.
- Cyclic pyranopterin monophosphate + Cu2+ + 2 MoaD Protein with thiocarboxylate => 5 H+ + 2 MoaD Protein with carboxylate + Molybdopterin in the cytosol. Molybdopterin synthase, encoded by EL199_RS11040 and EL199_RS11035.
- ATP + H+ + MoaD Protein with carboxylate => MoaD Protein with bound AMP + Diphosphate in the cytosol. Molybdopterin synthase sulfurylase, encoded by EL199_RS08925.
- IscS with bound sulfur + MoaD Protein with bound AMP + Nicotinamide adenine dinucleotide - reduced => AMP + IscS sulfur acceptor protein + MoaD Protein with thiocarboxylate + Nicotinamide adenine dinucleotide in the cytosol. MoaD sulfuration (nadh, assumed), encoded by EL199_RS06560 and EL199_RS11035.
- L-Cysteine + IscS sulfur acceptor protein => L-Alanine + IscS with bound sulfur in the cytosol. ISC Cysteine desulfuration, encoded by EL199_RS06560.
- [2Fe-1S] desulfurated iron-sulfur cluster + IscS with bound sulfur + IscU scaffold protein => 4 H+ + IscS sulfur acceptor protein + IscU with bound [2Fe-2S] cluster in the cytosol. ISC [2Fe-2S] regeneration, encoded by EL199_RS06560 and sufU.
- Flavin adenine dinucleotide reduced + 2 Fe2+ + 2 IscS with bound sulfur + IscU with bound [2Fe-2S] cluster => Flavin adenine dinucleotide oxidized + 6 H+ + 2 IscS sulfur acceptor protein + IscU with two bound [2Fe-2S] clusters in the cytosol. ISC [2Fe-2S] Synthesis II, no gene assigned.
- Flavin adenine dinucleotide reduced + 2 H+ + IscU with two bound [2Fe-2S] clusters => Flavin adenine dinucleotide oxidized + IscU with bound [4Fe-4S] cluster in the cytosol. ISC [4Fe-4S] Reduction, encoded by sufU.
- 4 H+ + IscU with bound [4Fe-4S] cluster => [4Fe-4S] iron-sulfur cluster + IscU scaffold protein in the cytosol. ISC [4Fe-4S] Transfer, no gene assigned.
- [4Fe-4S] iron-sulfur cluster + 2 S-Adenosyl-L-methionine + H+ + Nicotinamide adenine dinucleotide + Octanoate (protein bound) => [2Fe-2S] iron-sulfur cluster + 2 5'-Deoxyadenosine + 2 Fe2+ + Lipoate (protein bound) + 2 L-Methionine + Nicotinamide adenine dinucleotide - reduced in the cytosol. Lipoate synthase, encoded by lipA.
- [2Fe-2S] iron-sulfur cluster + S-Adenosyl-L-methionine + Dethiobiotin => [2Fe-1S] desulfurated iron-sulfur cluster + Biotin + 5'-Deoxyadenosine + H+ + L-Methionine in the cytosol. Biotin synthase, encoded by WP_004140923.1.
- ATP + H+ + Molybdopterin => Adenylated molybdopterin + Diphosphate in the cytosol. Molybdopterin adenylyltransferase (EC 2.7.7.75), encoded by moaB.
- Molybdenum cofactor + Adenylated molybdopterin => AMP + Bis-molybdenum cofactor + Cu2+ in the cytosol. Bis-molybdenum cofactor synthase, encoded by moeA.
- Bis-molybdenum cofactor + GTP + H+ => Bis-molybdopterin mono-guanine dinucleotide + Diphosphate in the cytosol. Bis-molybdopterin guanine dinucleotide synthase (single GDP), no gene assigned.
- Bis-molybdopterin mono-guanine dinucleotide + GTP + H+ => Bis-molybdopterin guanine dinucleotide + Diphosphate in the cytosol. Bis-molybdopterin guanine dinucleotide synthase, no gene assigned.
- 2 H+ + Molybdate + Adenylated molybdopterin => AMP + Cu2+ + H2O + Molybdenum cofactor in the cytosol. Molybdenum cofactor synthase, encoded by moeA.
- D-Ribulose 5-phosphate => 3,4-dihydroxy-2-butanone 4-phosphate + Formate + H+ in the cytosol. 3,4-Dihydroxy-2-butanone-4-phosphate synthase (EC 4.1.99.12), encoded by ribBA.
- 4-(1-D-Ribitylamino)-5-aminouracil + 3,4-dihydroxy-2-butanone 4-phosphate => 6,7-Dimethyl-8-(1-D-ribityl)lumazine + 2 H2O + Phosphate in the cytosol. Riboflavin synthase (EC 2.5.1.78), encoded by ribH or (ribH and EL199_RS07680).
- 2 6,7-Dimethyl-8-(1-D-ribityl)lumazine => 4-(1-D-Ribitylamino)-5-aminouracil + Riboflavin in the cytosol. Riboflavin synthase (EC 2.5.1.9), encoded by ribH or EL199_RS07680 or (ribH and EL199_RS07680).
- H+ + Nicotinamide adenine dinucleotide phosphate - reduced + Riboflavin => Nicotinamide adenine dinucleotide phosphate + Reduced riboflavin in the cytosol. Flavin reductase (EC 1.5.1.41), encoded by EL199_RS00285 or (EL199_RS01205 and cysI).
- H+ + Nicotinamide adenine dinucleotide - reduced + Riboflavin => Nicotinamide adenine dinucleotide + Reduced riboflavin in the cytosol. Flavin reductase (NAD) (EC 1.5.1.41), encoded by EL199_RS00285.
- ATP + Riboflavin => ADP + FMN + H+ in the cytosol. Riboflavin kinase (EC 2.7.1.26), encoded by ribF or EL199_RS11310.
- ATP + FMN + H+ => Flavin adenine dinucleotide oxidized + Diphosphate in the cytosol. FMN adenylyltransferase (EC 2.7.7.2), encoded by ribF.
- FMN + H+ + Nicotinamide adenine dinucleotide - reduced => Reduced FMN + Nicotinamide adenine dinucleotide in the cytosol. FMN reductase (EC 1.5.1.42), encoded by EL199_RS04915.
- FMN + H+ + Nicotinamide adenine dinucleotide phosphate - reduced => Reduced FMN + Nicotinamide adenine dinucleotide phosphate in the cytosol. FMN reductase (EC 1.5.1.39), encoded by EL199_RS01205 and cysI.
- 2,3-dihydroxybenzoylserine + H2O => 2,3-Dihydroxybenzoate + H+ + L-Serine in the cytosol. 2 3 dihydroxybenzoylserine hydrolase, no gene assigned.
- 2,3-Dihydroxybenzoate + ATP + H+ => (2,3-Dihydroxybenzoyl)adenylate + Diphosphate in the cytosol. 2,3-dihydroxybenzoate adenylate synthase (EC 2.7.7.58), no gene assigned.
- 3 (2,3-Dihydroxybenzoyl)adenylate + 3 L-seryl-AMP => 6 AMP + Enterochelin + 9 H+ in the cytosol. Enterochelin synthase, no gene assigned.
- ATP + H+ + L-Serine <=> Diphosphate + L-seryl-AMP in the cytosol. (L-seryl)adenylate synthase, no gene assigned.
- H+ + O-Succinylbenzoyl-CoA => 1,4-dihydroxy-2-napthoyl-CoA + H2O in the cytosol. 1,4-dihydroxy-2-napthoyl-CoA synthase, no gene assigned.
- 1,4-dihydroxy-2-napthoyl-CoA + H2O => Coenzyme A + 1,4-Dihydroxy-2-naphthoate + H+ in the cytosol. 1,4-dihydroxy-2-napthoyl-CoA thioesterase, encoded by EL199_RS00710.
- 1,4-Dihydroxy-2-naphthoate + All-trans-Octaprenyl diphosphate => 2-Demethylmenaquinone 8 + CO2 + H+ + Diphosphate in the cytosol. 1,4-dihydroxy-2-naphthoate octaprenyltransferase, encoded by menA.
- 2-Demethylmenaquinone 8 + S-Adenosyl-L-methionine => S-Adenosyl-L-homocysteine + H+ + Menaquinone 8 in the cytosol. S-adenosylmethione:2-demethylmenaquinone methyltransferase, encoded by ubiE.
- Flavin adenine dinucleotide oxidized + H+ + Nicotinamide adenine dinucleotide phosphate - reduced => Flavin adenine dinucleotide reduced + Nicotinamide adenine dinucleotide phosphate in the cytosol. FAD reductase (EC 1.5.1.45), encoded by EL199_RS01205 and cysI.
- ATP + GDP => AMP + H+ + Guanosine 3',5'-bis(diphosphate) in the cytosol. GDP diphosphokinase (EC 2.7.6.5), encoded by EL199_RS06410 or EL199_RS00975.
- H2O + Guanosine 3',5'-bis(diphosphate) => GDP + Diphosphate in the cytosol. Guanosine-3',5'-bis(diphosphate) 3'-diphosphatase (EC 3.1.7.2), encoded by EL199_RS06410.
- Reduced glutathione + H2O => Cys-Gly + L-Glutamate in the periplasm. Glutathione hydralase (periplasmic) (EC 3.4.19, 3.4.19.13), encoded by WP_081447858.1.
- GTP + H2O => 2-Amino-4-hydroxy-6-(erythro-1,2,3-trihydroxypropyl)dihydropteridine triphosphate + Formate + H+ in the cytosol. GTP cyclohydrolase I (EC 3.5.4.16), encoded by queF or folE2.
- 2-Amino-4-hydroxy-6-(erythro-1,2,3-trihydroxypropyl)dihydropteridine triphosphate + H2O => Dihydroneopterin monophosphate + H+ + Diphosphate in the cytosol. Dihydroneopterin triphosphate pyrophosphatase (EC 3.6.1.67), encoded by WP_004139593.1 or EL199_RS09730 or EL199_RS11150 or WP_040354574.1.
- Dihydroneopterin monophosphate + H2O => Dihydroneopterin + Phosphate in the cytosol. Dihydroneopterin monophosphate dephosphorylase (EC 3.6.1.-), encoded by WP_004139593.1 or EL199_RS06440 or EL199_RS11150 or WP_040354574.1.
- Dihydroneopterin <=> 6-hydroxymethyl dihydropterin + Glycolaldehyde in the cytosol. Dihydroneopterin aldolase reversible (EC 4.1.2.25), encoded by EL199_RS11165.
- 6-hydroxymethyl dihydropterin + ATP => 6-hydroxymethyl-dihydropterin pyrophosphate + AMP + H+ in the cytosol. 6-hydroxymethyl-dihydropterin pyrophosphokinase (EC 2.7.6.3), encoded by folK.
- GTP + 3 H2O => 2,5-Diamino-6-(ribosylamino)-4-(3H)-pyrimidinone 5'-phosphate + Formate + 2 H+ + Diphosphate in the cytosol. GTP cyclohydrolase II (25drapp) (EC 3.5.4.25), no gene assigned.
- 2,5-Diamino-6-(ribosylamino)-4-(3H)-pyrimidinone 5'-phosphate + H+ + H2O => 5-Amino-6-(5'-phosphoribosylamino)uracil + Ammonium in the cytosol. Diaminohydroxyphosphoribosylaminopryrimidine deaminase (25drapp) (EC 3.5.4.26), encoded by ribD.
- 5-Amino-6-(5'-phosphoribosylamino)uracil + H+ + Nicotinamide adenine dinucleotide phosphate - reduced => 5-Amino-6-(5'-phosphoribitylamino)uracil + Nicotinamide adenine dinucleotide phosphate in the cytosol. 5-amino-6-(5-phosphoribosylamino)uracil reductase (EC 1.1.1.193), encoded by ribD.
- 5-Amino-6-(5'-phosphoribitylamino)uracil + H2O => 4-(1-D-Ribitylamino)-5-aminouracil + Phosphate in the cytosol. Pyrimidine phosphatase (EC 3.1.3.-), no gene assigned.
- ATP + GTP => AMP + Guanosine 3'-diphosphate 5'-triphosphate + H+ in the cytosol. GTP diphosphokinase (EC 2.7.6.5), encoded by EL199_RS00975 or WP_040354403.1.
- Guanosine 3'-diphosphate 5'-triphosphate + H2O => GTP + Diphosphate in the cytosol. Guanosine 3'-diphosphate 5'-triphosphate 3'-diphosphatase (EC 3.1.7.2), encoded by EL199_RS06410.
- Guanosine 3'-diphosphate 5'-triphosphate + H2O => H+ + Phosphate + Guanosine 3',5'-bis(diphosphate) in the cytosol. Guanosine-5'-triphosphate,3'-diphosphate diphosphatase (EC 3.6.1.40), encoded by EL199_RS04820.
- 4-Methyl-5-(2-hydroxyethyl)-thiazole + ATP => 4-Methyl-5-(2-phosphoethyl)-thiazole + ADP + H+ in the cytosol. Hydroxyethylthiazole kinase (EC 2.7.1.50), no gene assigned.
- 2-Methyl-4-amino-5-hydroxymethylpyrimidine diphosphate + 4-Methyl-5-(2-phosphoethyl)-thiazole + H+ => Diphosphate + Thiamin monophosphate in the cytosol. Thiamine-phosphate diphosphorylase (EC 2.5.1.3), no gene assigned.
- ATP + Thiamin monophosphate => ADP + Thiamine diphosphate in the cytosol. Thiamine-phosphate kinase (EC 2.7.4.16), no gene assigned.
- 4-Amino-5-hydroxymethyl-2-methylpyrimidine + ATP => 4-Amino-2-methyl-5-phosphomethylpyrimidine + ADP + H+ in the cytosol. Hydroxymethylpyrimidine kinase (ATP) (EC 2.7.1.49), encoded by pdxK or cysZ.
- 4-Amino-2-methyl-5-phosphomethylpyrimidine + ATP => 2-Methyl-4-amino-5-hydroxymethylpyrimidine diphosphate + ADP in the cytosol. Phosphomethylpyrimidine kinase (EC 2.7.4.7), no gene assigned.
- Isopentenyl diphosphate <=> Dimethylallyl diphosphate in the cytosol. Isopentenyl-diphosphate D-isomerase (EC 5.3.3.2), encoded by fni.
- Dimethylallyl diphosphate + Isopentenyl diphosphate => Geranyl diphosphate + Diphosphate in the cytosol. Dimethylallyltranstransferase (EC 2.5.1.1), encoded by WP_004138796.1.
- Geranyl diphosphate + Isopentenyl diphosphate => Farnesyl diphosphate + Diphosphate in the cytosol. Geranyltranstransferase (EC 2.5.1.10), encoded by WP_004138796.1.
- Farnesyl diphosphate + 5 Isopentenyl diphosphate => All-trans-Octaprenyl diphosphate + 5 Diphosphate in the cytosol. Octaprenyl pyrophosphate synthase (EC 2.5.1.90), encoded by EL199_RS01820.
- 4-Hydroxybenzoate + All-trans-Octaprenyl diphosphate => 3-Octaprenyl-4-hydroxybenzoate + Diphosphate in the cytosol. Hydroxybenzoate octaprenyltransferase (EC 2.5.1.39), encoded by ubiA.
- 3-Octaprenyl-4-hydroxybenzoate + H+ => 2-Octaprenylphenol + CO2 in the cytosol. Octaprenyl-hydroxybenzoate decarboxylase (EC 4.1.1.98), no gene assigned.
- 2-Octaprenylphenol + 0.5 O2 => 2-Octaprenyl-6-hydroxyphenol in the cytosol. 2-Octaprenylphenol hydroxylase, encoded by ubiB.
- Farnesyl diphosphate + 8 Isopentenyl diphosphate => 8 Diphosphate + Undecaprenyl diphosphate in the cytosol. Undecaprenyl diphosphate synthase (EC 2.5.1, 2.5.1.31, 2.5.1.), encoded by uppS.
- H+ + Octanoyl-ACP (n-C8:0ACP) => Acyl carrier protein + Octanoate (protein bound) in the cytosol. Lipoyl(octanoyl) transferase, encoded by lipB.
- H2O + Nicotinamide adenine dinucleotide => AMP + 2 H+ + NMN in the cytosol. NAD diphosphatase (EC 3.6.1.9), encoded by ligA or EL199_RS09870.
- ATP + H+ + NMN => Nicotinamide adenine dinucleotide + Diphosphate in the cytosol. Nicotinamide-nucleotide adenylyltransferase (EC 2.7.7.18), encoded by EL199_RS11455.
- ATP + Nicotinamide adenine dinucleotide => ADP + H+ + Nicotinamide adenine dinucleotide phosphate in the cytosol. NAD kinase (EC 2.7.1.23), encoded by EL199_RS02725.
- ATP + Deamino-NAD+ + Ammonium => AMP + H+ + Nicotinamide adenine dinucleotide + Diphosphate in the cytosol. NAD synthase (nh3) (EC 6.3.1.5), encoded by nadE.
- H2O + NMN => Phosphate + N Ribosylnicotinamide C11H15N2O5 in the extracellular space. Nmn hydrolysis (EC 3.1.3.5), encoded by cysI.
- H2O + Nicotinamide => Nicotinate + Ammonium in the cytosol. Nicotinamidase (EC 3.5.1.19), encoded by pncA.
- ATP + H+ + Octanoate (n-C8:0) => AMP + Octanoate (protein bound) + Diphosphate in the cytosol. Octanoate non-lipoylated apo domain ligase, encoded by lplA.
- ATP + (R)-Pantothenate => D-4'-Phosphopantothenate + ADP + H+ in the cytosol. Pantothenate kinase (EC 2.7.1.33), encoded by WP_004142975.1.
- D-4'-Phosphopantothenate + CTP + L-Cysteine => N-((R)-4-Phosphopantothenoyl)-L-cysteine + CMP + H+ + Diphosphate in the cytosol. Phosphopantothenate-cysteine ligase (EC 6.3.2.5), encoded by coaBC.
- N-((R)-4-Phosphopantothenoyl)-L-cysteine + H+ => CO2 + Pantetheine 4'-phosphate in the cytosol. Phosphopantothenoylcysteine decarboxylase (EC 4.1.1.36), encoded by coaBC.
- ATP + H+ + Pantetheine 4'-phosphate => Dephospho-CoA + Diphosphate in the cytosol. Pantetheine-phosphate adenylyltransferase (EC 2.7.7.3), encoded by coaD.
- ATP + Dephospho-CoA => ADP + Coenzyme A + H+ in the cytosol. Dephospho-CoA kinase (EC 2.7.1.24), encoded by coaE.
- ATP + Thiamin => ADP + H+ + Thiamin monophosphate in the cytosol. Thiamine kinase (EC 2.7.1.89), no gene assigned.
- O2 + Pyridoxine 5'-phosphate => Hydrogen peroxide + Pyridoxal 5'-phosphate in the cytosol. Pyridoxine 5'-phosphate oxidase (EC 1.4.3.5), encoded by pdxH or WP_004142105.1.
- H2O + Pyridoxine 5'-phosphate => Phosphate + Pyridoxine in the cytosol. Pyridoxine 5-phosphate phosphatase (EC 3.1.3.74), encoded by EL199_RS07560 or EL199_RS00495.
- ATP + Pyridoxine => ADP + H+ + Pyridoxine 5'-phosphate in the cytosol. Pyridoxine kinase (EC 2.7.1.35), encoded by pdxK.